Secondary transporters in an organism or community that the file does not name
Subsystem of SRR9275562.asm1 (Gibbons-Lab/2021_microbiome_course_data), a genome-scale metabolic model of an organism or community that the file does not name. It holds 6 reactions and 3 genes.
The model file names no subsystems; reactions are grouped by the subsystem or pathway that their identifiers have in BiGG, VMH, KEGG or MetaCyc, so a group may be only a fragment of its pathway.

reaction | equation | compartment | EC | gene rule | PMID
DDGLCNt2r: 2-dehydro-3-deoxy-D-gluconate transport via proton symport, reversible | 2-Dehydro-3-deoxy-D-gluconate [extracellular space] + H+ [extracellular space] => 2-Dehydro-3-deoxy-D-gluconate [cytosol] + H+ [cytosol] | several | - | - | -
GALt2_3 | Beta D-Galactose [extracellular space] + H+ [extracellular space] => Beta D-Galactose [cytosol] + H+ [cytosol] | several | - | - | -
MALt3r | H+ [extracellular space] + L-Malate [cytosol] => H+ [cytosol] + L-Malate [extracellular space] | several | - | k141_67_4 | -
NAt6 | H+ [extracellular space] + Sodium [extracellular space] => H+ [cytosol] + Sodium [cytosol] | several | - | k141_50_49 | -
SBTt2: D sorbitol transport in via proton symport | H+ [extracellular space] + D-Sorbitol [extracellular space] => H+ [cytosol] + D-Sorbitol [cytosol] | several | - | - | -
XANt3 | Uracil [extracellular space] + Xanthine [extracellular space] => Uracil [cytosol] + Xanthine [cytosol] | several | - | k141_23_32 | -